SRR9220158.asm1 (Gibbons-Lab/2021_microbiome_course_data): Nitrogen metabolism
Organism: an organism or community that the file does not name
26 reactions and 34 genes.
The model file names no subsystems; reactions are grouped by the subsystem or pathway that their identifiers have in BiGG, VMH, KEGG or MetaCyc, so a group may be only a fragment of its pathway.

- Dopamine + H2O + O2 -> 3,4-Dihydroxyphenylacetaldehyde + Hydrogen peroxide + Ammonium in the periplasm. 4-(2-Aminoethyl)-1,2-benzenediol:oxygen oxidoreductase(deaminating)(flavin-containing) (EC 1.4.3.21, 1.4.3.4, 1.4.9.2, 1.4.99.4), no gene assigned.
- Allantoin + H2O -> Allantoate + H+ in the cytosol. Allantoinase (EC 3.5.2.5), encoded by k141_114_112 or k141_97_1.
- Allantoate + H2O + 2 H+ -> CO2 + Ammonium + S-ureidoglycine in the cytosol. Allantoate amidinohydrolase, encoded by k141_97_5.
- H2O + S-ureidoglycine -> Ammonium + (-)-Ureidoglycolate in the cytosol. Ureidoglycine aminohydrolase, encoded by k141_97_4.
- H2O + 2 H+ + (-)-Ureidoglycolate -> CO2 + Glyoxylate + 2 Ammonium in the cytosol. Ureidoglycolate hydrolase (EC 3.5.1.116, 3.5.3.19), encoded by k141_210_7.
- ATP + CO2 + Ammonium <-> ADP + Carbamoyl phosphate + 2 H+ in the cytosol. Carbamate kinase (EC 2.7.2.2), encoded by k141_114_111 or k141_77_167 or k141_97_10.
- Cyanate + 3 H+ + Bicarbonate -> 2 CO2 + Ammonium in the cytosol. Cyanate aminohydrolase (EC 4.2.1.104), encoded by k141_77_147.
- CO2 + H2O <-> Carbonic acid in the cytosol. Carboxylic acid dissociation, encoded by k141_77_148.
- H+ + Nicotinamide adenine dinucleotide - reduced + 2 Nitric oxide -> H2O + Nitrous oxide + Nicotinamide adenine dinucleotide in the cytosol. NADH:flavorubredoxin oxidoreductase (EC 1.7.1.14), encoded by k141_114_289 and k141_114_290.
- Nitrate [periplasm] + Ubiquinol-8 [cytosol] -> H2O [periplasm] + Nitrite [periplasm] + Ubiquinone-8 [cytosol]. Nitrate reductase (Ubiquinol-8), encoded by (k141_144_46 and k141_144_49 and k141_144_50) or (k141_144_46 and k141_144_47 and k141_144_48 and k141_144_49 and k141_144_50).
- 2 H+ [periplasm] + Nitrite [periplasm] + 3 Ubiquinol-8 [cytosol] -> 2 H2O [periplasm] + Ammonium [periplasm] + 3 Ubiquinone-8 [cytosol]. Nitrite Reductase (Ubiquinole-8, periplasm), encoded by (k141_181_65 and k141_181_67 and k141_181_68) or (k141_181_65 and k141_181_66 and k141_181_67 and k141_181_68).
- 2 H+ [periplasm] + 3 Menaquinol 8 [cytosol] + Nitrite [periplasm] -> 2 H2O [periplasm] + 3 Menaquinone 8 [cytosol] + Ammonium [periplasm]. Nitrite Reductase (Menaquinole-8, periplasm), encoded by (k141_181_65 and k141_181_67 and k141_181_68) or (k141_181_65 and k141_181_66 and k141_181_67 and k141_181_68).
- Menaquinol 8 [cytosol] + Nitrate [periplasm] -> H2O [periplasm] + Menaquinone 8 [cytosol] + Nitrite [periplasm]. Nitrate reductase (Menaquinol-8) (periplasm) (EC 1.7.99.4), encoded by (k141_144_46 and k141_144_49 and k141_144_50) or (k141_144_45 and k141_144_46 and k141_144_49 and k141_144_50).
- Nicotinamide adenine dinucleotide - reduced + 2 Nitric oxide + 2 O2 -> H+ + Nicotinamide adenine dinucleotide + 2 Nitrate in the cytosol. Nitric oxide dioxygenase (EC 1.14.12.17), encoded by k141_5_104.
- 2 Reduced ferredoxin + 2 H+ + Nitrate -> 2 Oxidized ferredoxin + H2O + Nitrite in the cytosol. Ferredoxin-nitrate reductase (EC 1.7.7.2), encoded by k141_24_22.
- 5 H+ + 3 Nicotinamide adenine dinucleotide phosphate - reduced + Nitrite -> 2 H2O + 3 Nicotinamide adenine dinucleotide phosphate + Ammonium in the cytosol. Nitrite Reductase (NADPH) (EC 1.7.1.4), encoded by k141_46_186.
- 4 H+ + 3 Nicotinamide adenine dinucleotide - reduced + Nitrite -> H2O + 3 Nicotinamide adenine dinucleotide + Ammonium hydroxide in the cytosol. Nitrite reductase (NADH), encoded by k141_46_186.
- 4 H+ + 3 Nicotinamide adenine dinucleotide phosphate - reduced + Nitrite -> H2O + 3 Nicotinamide adenine dinucleotide phosphate + Ammonium hydroxide in the cytosol. Nitrite reductase (NADPH) (EC 1.7.1.4), encoded by k141_46_186.
- H+ + Nicotinamide adenine dinucleotide - reduced + Nitrate -> H2O + Nicotinamide adenine dinucleotide + Nitrite in the cytosol. Nitrate reductase (NADH) (EC 1.7.1.1, 1.7.1.2), encoded by k141_114_234 or k141_17_24.
- 2 Ferrocytochrome C [cytosol] + 4 H+ [cytosol] + Nitrate [cytosol] -> 2 Ferricytochrome c [cytosol] + H2O [cytosol] + 2 H+ [periplasm] + Nitrite [cytosol]. Nitrate reductase (Cytochrome c) periplasmic, encoded by (k141_32_10 and k141_32_9) or (k141_32_10 and k141_32_7 and k141_32_9).
- Nicotinamide adenine dinucleotide phosphate - reduced + 2 Nitric oxide + 2 O2 -> H+ + Nicotinamide adenine dinucleotide phosphate + 2 Nitrate in the cytosol. Nitric oxide dioxygenase (EC 1.14.12.17), encoded by k141_5_104.
- H2O + O2 + Tyramine -> 4-Hydroxyphenylacetaldehyde + Hydrogen peroxide + Ammonium in the periplasm. Tyramine:oxygen oxidoreductase(deaminating)(flavin-containing) (periplasm) (EC 1.4.3.21, 1.4.3.22, 1.4.3.4, 1.4.9.2, 1.4.99.4), no gene assigned.
- ATP + Bicarbonate + Urea <-> ADP + Allophanate + H+ + Phosphate in the cytosol. Urea carboxylase (EC 6.3.4.6), encoded by k141_65_97.
- Allophanate + H2O + 3 H+ -> 2 CO2 + 2 Ammonium in the cytosol. Allophanate hydrolase (EC 3.5.1.54), encoded by k141_65_97 or k141_65_98 or (k141_65_97 and k141_65_98).
- L-Glutamate + H2O + Nicotinamide adenine dinucleotide <-> 2-Oxoglutarate + 2 H+ + Nicotinamide adenine dinucleotide - reduced + Ammonia in the cytosol. Glutamate dehydrogenase (NAD) (EC 1.4.1.2, 1.4.1.3, 1.4.1.4), encoded by k141_208_150.
- 2-Oxoglutarate + 2 Reduced ferredoxin + L-Glutamine + 2 H+ -> 2 Oxidized ferredoxin + 2 L-Glutamate in the cytosol. L-glutamate ferredoxin oxidoreductase (EC 1.4.7.1), encoded by k141_137_195.

Genes: k141_97_5, k141_114_112, k141_97_1, k141_65_97, k141_65_98, k141_114_111, k141_77_167, k141_97_10, k141_77_147, k141_208_150, k141_137_195, k141_77_148, k141_24_22, k141_114_289, k141_114_290, k141_114_234, k141_17_24, k141_144_46, k141_144_49, k141_144_50, k141_144_47, k141_144_48, k141_144_45, k141_32_10, k141_32_9, k141_32_7, k141_5_104, k141_46_186, k141_181_65, k141_181_67, k141_181_68, k141_181_66, k141_97_4, k141_210_7